Starch and sucrose metabolism in Lactobacillus salivarius HO66, ATCC 11741
Subsystem of AGORA 1.03 Lactobacillus salivarius HO66, ATCC 11741, a genome-scale metabolic model of Lactobacillus salivarius HO66, ATCC 11741. It holds 8 reactions and 7 genes.

reaction | equation | compartment | EC | gene rule | PMID
FFSD: beta-fructofuranosidase | H2O + Sucrose 6-phosphate => D-Fructose + D-Glucose 6-phosphate | cytosol | 3.2.1.26 | 525364.3.peg.1202 | -
MALT: Alpha-Glucosidase | H2O + Maltose => 2 D-glucose | cytosol | 3.2.1.20 | - | -
MLTP4: Maltose phosphorylase | Maltose + phosphate <=> beta D-Glucose 1-phosphate + D-glucose | cytosol | - | 525364.3.peg.1831 | -
TREGLUDR2: alpha,alpha-Trehalose:orthophosphate beta-D-glucosyltransferase | phosphate + Trehalose <=> beta D-Glucose 1-phosphate + D-glucose | cytosol | - | 525364.3.peg.1831 | -
MALTATr: maltose O-acetyltransferase | Acetyl-CoA + Maltose <=> Acetyl-maltose + CoA | cytosol | 2.3.1.79 | 525364.3.peg.886 | -
TRE6PH: trehalose-6-phosphate hydrolase | H2O + alpha,alpha-Trehalose 6-phosphate => D-Glucose 6-phosphate + D-glucose | cytosol | 3.2.1.122, 3.2.1.93 | 525364.3.peg.1344 or 525364.3.peg.1533 | -
GLCP3: Glycogen phosphorylase | Glycogen + H+ + phosphate <=> D-Glucose 1-phosphate + glycogen(n-1) | cytosol | - | 525364.3.peg.1821 | -
GLCS3: Glycogen synthase ADPGlc | ADP alpha-D-glucoside(2-) + glycogen(n-1) <=> ADP + Glycogen | cytosol | - | 525364.3.peg.1820 | -